CoA synthesis in Escherichia coli 2534 86
Subsystem of AGORA2 Escherichia coli 2534 86, a genome-scale metabolic model of Escherichia coli 2534 86, version 2.01. It holds 13 reactions and 12 genes.

- ATP + pantetheine ⇌ ADP + proton + Pantetheine 4-phosphate in the cytosol. ATP:Pantothenate 4-Phosphotransferase (EC 2.7.1.33), encoded by 754079.3.5170_7.peg.
- ATP + proton + Pantetheine 4-phosphate → Dephospho-CoA + Diphosphate in the cytosol. Phosphopantetheine Adenylyltransferase (Ec 2.7.7.3), encoded by 754079.3.4778_15.peg.
- ATP + Dephospho-CoA → ADP + Coenzyme A + proton in the cytosol. Dephospho Coenzyme A Kinase (EC 2.7.1.24), encoded by 754079.3.462_12.peg.
- 2-Dehydropantoate ⇌ 3-methyl-2-oxobutanoate + formaldehyde in the cytosol. 2 dehydropantoate formaldehyde lyase 3 methyl 2 oxobutanoate forming, encoded by EC253486_RS01375 or EC253486_RS28005.
- 3-methyl-2-oxobutanoate + Water + 5,10-Methylenetetrahydrofolate → 2-Dehydropantoate + 5,6,7,8-Tetrahydrofolate in the cytosol. 3-methyl-2-oxobutanoate hydroxymethyltransferase (EC 2.1.2.11), encoded by 754079.3.493.peg.
- 2-Dehydropantoate + proton + Nicotinamide adenine dinucleotide phosphate - reduced → Nicotinamide adenine dinucleotide phosphate + (R)-Pantoate in the cytosol. 2-dehydropantoate 2-reductase (EC 1.1.1.169), encoded by 754079.3.841.peg.
- beta-alanine + ATP + (R)-Pantoate → AMP + proton + (R)-Pantothenate + Diphosphate in the cytosol. pantothenate synthase (EC 6.3.2.1), encoded by 754079.3.492.peg.
- ATP + (R)-Pantothenate → D-4-Phosphopantothenate + ADP + proton in the cytosol. Pantothenate Kinase (EC 2.7.1.33), encoded by 754079.3.5170_7.peg.
- D-4-Phosphopantothenate + ATP + L-cysteine → N-((R)-4-Phosphopantothenoyl)-L-cysteine + AMP + proton + Diphosphate in the cytosol. Phosphopantothenate-Cysteine Ligase (EC 6.3.2.-, 6.3.2.5), encoded by EC253486_RS03305.
- N-((R)-4-Phosphopantothenoyl)-L-cysteine + proton → Carbon dioxide + Pantetheine 4-phosphate in the cytosol. Phosphopantothenoylcysteine Decarboxylase (EC 4.1.1.36), encoded by 754079.3.4783.peg.
- D-4-Phosphopantothenate + CTP + L-cysteine → N-((R)-4-Phosphopantothenoyl)-L-cysteine + CMP + proton + Diphosphate in the cytosol. (R)-4-Phosphopantothenate:L-Cysteine Ligase Ec:6.3.2.5, encoded by 754079.3.4783.peg.
- apoprotein + Coenzyme A → acyl carrier protein + proton + adenosine 3,5-bismonophosphate(4-) in the cytosol. acyl-carrier protein synthase (EC 2.7.8.7), encoded by EC253486_RS08515.
- acyl carrier protein + Water → apoprotein + proton + Pantetheine 4-phosphate in the cytosol. [acyl-carrier-protein] phosphodiesterase (EC 3.1.4.14), encoded by EC253486_RS20580.

Genes: EC253486_RS01375, EC253486_RS28005, EC253486_RS08515, EC253486_RS20580, 754079.3.462_12.peg, 754079.3.841.peg, 754079.3.493.peg, 754079.3.492.peg, 754079.3.5170_7.peg, 754079.3.4783.peg, EC253486_RS03305, 754079.3.4778_15.peg